One subsystem of Gut microbiome atlas model msp_1045, a genome-scale metabolic model of Prevotella sp. CAG:1320 (metagenomic species pangenome msp_1045): 14 reactions.
The model file names no subsystems; reactions are grouped by the subsystem or pathway that their identifiers have in BiGG, VMH, KEGG or MetaCyc, so a group may be only a fragment of its pathway.

reaction | equation | compartment | EC | gene rule | PMID
L-Glutamate:NADP+ oxidoreductase (deaminating) | NADPH + NH3 + 2-Oxoglutarate + H+ => H2O + NADP + L-Glutamate | cytosol | 1.4.1.3, 1.4.1.4 | - | -
L-Glutamate:ammonia ligase (ADP-forming) | ATP + NH3 + L-Glutamate => ADP + Phosphate + L-Glutamine + H+ | cytosol | 6.3.1.2 | - | -
L-Glutamate:NADP+ oxidoreductase (transaminating) | NADPH + 2-Oxoglutarate + L-Glutamine + H+ => NADP + 2 L-Glutamate | cytosol | 1.4.1.13 | - | -
L-Aspartate:2-oxoglutarate aminotransferase | 2-Oxoglutarate + L-Aspartate <=> L-Glutamate + Oxaloacetate | cytosol | 2.6.1.1 | - | -
4-Aminobutanoate:2-oxoglutarate aminotransferase | 2-Oxoglutarate + GABA <=> L-Glutamate + 4-Oxobutanoate | cytosol | 2.6.1.19 | - | -
L-Glutamine amidohydrolase | H2O + L-Glutamine => NH3 + L-Glutamate | cytosol | 3.5.1.2, 3.5.1.38, 6.3.5.5 | - | -
L-aspartate:L-glutamine amido-ligase (AMP-forming) | H2O + ATP + L-Aspartate + L-Glutamine => PPi + AMP + L-Glutamate + L-Asparagine | cytosol | 6.3.5.4 | - | -
L-Asparagine amidohydrolase | H2O + L-Asparagine => NH3 + L-Aspartate | cytosol | 3.5.1.1, 3.5.1.38 | - | -
L-Aspartic acid:oxygen oxidoreductase (deaminating) | H2O + O2 + L-Aspartate => NH3 + H2O2 + Oxaloacetate | cytosol | 1.4.3.2, 1.4.3.16 | - | -
L-Aspartate:ammonia ligase (AMP-forming) | ATP + NH3 + L-Aspartate => PPi + AMP + L-Asparagine | cytosol | 6.3.1.1 | - | -
Acetyl-CoA:L-aspartate N-acetyltransferase | Acetyl-CoA + L-Aspartate => CoA + H+ + N-Acetyl-L-aspartate | cytosol | 2.3.1.17 | - | -
L-Citrulline:L-aspartate ligase (AMP-forming) | ATP + L-Aspartate + Citrulline <=> PPi + AMP + L-Argininosuccinate | cytosol | 6.3.4.5 | - | -
N-(L-Argininosuccinate) arginie-lyase | L-Argininosuccinate => L-Arginine + Fumarate | cytosol | 4.3.2.1 | - | -
L-Alanine:NAD+ oxidoreductase (deaminating) | NADH + NH3 + Pyruvate + H+ => H2O + NAD + L-Alanine | cytosol | 1.4.1.1 | - | -

Subsystem: Alanine, aspartate and glutamate metabolism